# Metabolic pathways - Spirosoma taeanense (part 5 of 8)
KEGG pathway stae01100
Organism: Spirosoma taeanense (Prokaryotes > Bacteria > Bacteroidota > Spirosoma)
Derived from the reference map by orthology, which does not show that the pathway is active here.
Only part of this genome's gene assignments is listed here.

## Thiamine biosynthesis, archaea, AIR (+ NAD+) => TMP/TPP (module M00896, partly present)
(2) ADP-5-ethyl-4-methylthiazole-2-carboxylate <=> 2-(2-Carboxy-4-methylthiazol-5-yl)ethyl phosphate. Reaction R10711.
(3) New starting compound: Aminoimidazole ribotide <=> 4-Amino-2-methyl-5-(phosphooxymethyl)pyrimidine. Reaction R03472.
(4) 4-Amino-2-methyl-5-(phosphooxymethyl)pyrimidine <=> 4-Amino-5-hydroxymethyl-2-methylpyrimidine diphosphate. Reaction R04509 (thiD), as in step 3 of module M00899.
(5) 4-Amino-5-hydroxymethyl-2-methylpyrimidine diphosphate + 2-(2-Carboxy-4-methylthiazol-5-yl)ethyl phosphate <=> Thiamin monophosphate. 4-Amino-5-hydroxymethyl-2-methylpyrimidine diphosphate + 2-(2-Carboxy-4-methylthiazol-5-yl)ethyl phosphate <=> Thiamin monophosphate + Diphosphate + CO2 (R10712, EC 2.5.1.3). Catalysed by thiamine-phosphate pyrophosphorylase: thiE.
(6) Thiamin monophosphate <=> Thiamin diphosphate. ATP + Thiamin monophosphate <=> ADP + Thiamin diphosphate (R00617, EC 2.7.4.16). Catalysed by thiamine-monophosphate kinase: thiL (HNV11_22335).

## GDP-DDmanHep biosynthesis, sedoheptulose-7P => GDP-DDmanHep (module M01028, partly present)
(1) Sedoheptulose 7-phosphate <=> D-glycero-alpha-D-manno-Heptose 7-phosphate (R09769, EC 5.3.1.28). Catalysed by D-sedoheptulose 7-phosphate isomerase: lpcA, HNV11_15675.
(2) D-glycero-alpha-D-manno-Heptose 7-phosphate <=> D-glycero-alpha-D-manno-Heptose 1,7-bisphosphate. D-glycero-alpha-D-manno-Heptose 7-phosphate + ATP <=> D-glycero-alpha-D-manno-Heptose 1,7-bisphosphate + ADP (R09770, EC 2.7.1.168). Catalysed by D-glycero-alpha-D-manno-heptose-7-phosphate kinase: HNV11_01635.
(3) D-glycero-alpha-D-manno-Heptose 1,7-bisphosphate <=> D-glycero-alpha-D-manno-Heptose 1-phosphate. D-glycero-alpha-D-manno-Heptose 1,7-bisphosphate + H2O <=> D-glycero-alpha-D-manno-Heptose 1-phosphate + Orthophosphate (R09771, EC 3.1.3.83). Catalysed by D-glycero-D-manno-heptose 1,7-bisphosphate phosphatase: HNV11_23065.
(4) D-glycero-alpha-D-manno-Heptose 1-phosphate <=> GDP-D-glycero-alpha-D-manno-heptose. Reaction R09772.

## CMP-Pse5Ac7Ac biosynthesis, UDP-GlcNAc => CMP-Pse5Ac7Ac (module M01007, partly present)
(1) UDP-N-acetyl-alpha-D-glucosamine <=> UDP-2-acetamido-2,6-dideoxy-beta-L-arabino-hexos-4-ulose. UDP-N-acetyl-alpha-D-glucosamine <=> UDP-2-acetamido-2,6-dideoxy-beta-L-arabino-hexos-4-ulose + H2O (R09697, EC 4.2.1.115). Catalysed by UDP-N-acetylglucosamine 4,6-dehydratase: pseB (HNV11_17730).
(2) UDP-2-acetamido-2,6-dideoxy-beta-L-arabino-hexos-4-ulose <=> UDP-4-amino-4,6-dideoxy-N-acetyl-beta-L-altrosamine. Reaction R09825.
(3) UDP-4-amino-4,6-dideoxy-N-acetyl-beta-L-altrosamine <=> UDP-2,4-bis(acetamido)-2,4,6-trideoxy-beta-L-altropyranose. Reaction R09842.
(4) UDP-2,4-bis(acetamido)-2,4,6-trideoxy-beta-L-altropyranose <=> 2,4-Bis(acetamido)-2,4,6-trideoxy-beta-L-altropyranose. UDP-2,4-bis(acetamido)-2,4,6-trideoxy-beta-L-altropyranose + H2O <=> 2,4-Bis(acetamido)-2,4,6-trideoxy-beta-L-altropyranose + UDP (R09834, EC 3.6.1.57). Catalysed by UDP-2,4-diacetamido-2,4,6-trideoxy-beta-L-altropyranose hydrolase: pseG (HNV11_17750).
(5) 2,4-Bis(acetamido)-2,4,6-trideoxy-beta-L-altropyranose <=> Pseudaminic acid. Reaction R09841.
(6) Pseudaminic acid <=> CMP-pseudaminic acid. Pseudaminic acid + CTP <=> CMP-pseudaminic acid + Diphosphate (R09843, EC 2.7.7.81). Catalysed by pseudaminic acid cytidylyltransferase: pseF (HNV11_17745).

## Serine biosynthesis, glycerate-3P => serine (module M00020, partly present)
(1) 3-Phospho-D-glycerate <=> 3-Phosphonooxypyruvate. 3-Phospho-D-glycerate + NAD+ <=> 3-Phosphonooxypyruvate + NADH + H+ (R01513, EC 1.1.1.95). Catalysed by D-3-phosphoglycerate dehydrogenase / 2-oxoglutarate reductase: HNV11_04640, serA (HNV11_17005).
(2) 3-Phosphonooxypyruvate <=> O-Phospho-L-serine. O-Phospho-L-serine + 2-Oxoglutarate <=> 3-Phosphonooxypyruvate + L-Glutamate (R04173, EC 2.6.1.52). Catalysed by phosphoserine aminotransferase: HNV11_07835, HNV11_17010.
(3) O-Phospho-L-serine <=> L-Serine. Reaction R00582.

## GABA biosynthesis, eukaryotes, putrescine => GABA (module M00135, partly present)
(1) Putrescine <=> N-Acetylputrescine. Reaction R01156.
(2) N-Acetylputrescine <=> N4-Acetylaminobutanal. N-Acetylputrescine + H2O + Oxygen <=> N4-Acetylaminobutanal + Ammonia + Hydrogen peroxide (R04025, EC 1.4.3.4). Catalysed by monoamine oxidase: HNV11_01955, HNV11_15275.
(3) N4-Acetylaminobutanal <=> 4-Acetamidobutanoate. N4-Acetylaminobutanal + NAD+ + H2O <=> 4-Acetamidobutanoate + NADH + H+ (R05050, EC 1.2.1.3). Catalysed by aldehyde dehydrogenase (NAD+): HNV11_13980.
(4) 4-Acetamidobutanoate <=> 4-Aminobutanoate. Reaction R01987.

## Assimilatory nitrate reduction, nitrate => ammonia (module M00531, partly present)
(1) Nitrate <=> Nitrite. Nitrite + H2O + 2 Oxidized ferredoxin <=> Nitrate + 2 Reduced ferredoxin (R00791, EC 1.7.7.2). Catalysed by ferredoxin-nitrate reductase: HNV11_21760.
(2) Nitrite <=> Ammonia. Ammonia + 3 NAD+ + 2 H2O <=> Nitrite + 3 NADH + 3 H+ (R00787, EC 1.7.1.15). Catalysed by nitrite reductase (NADH) large subunit: nirB (HNV11_21735); nitrite reductase (NADH) small subunit: nirD (HNV11_21740).

## Glycogen degradation, glycogen => glucose-6P (module M00855, partly present)
(1) Starch <=> D-Glucose 1-phosphate. Starch + Orthophosphate <=> Amylose + D-Glucose 1-phosphate (R02111, EC 2.4.1.1). Catalysed by glycogen phosphorylase: glgP (HNV11_10355).
(2) D-Glucose 1-phosphate <=> D-Glucose 6-phosphate (R08639, EC 5.4.2.2). Catalysed by phosphoglucomutase: HNV11_06210.

## UDP-GalNAcA biosynthesis, UDP-GlcNAc => UDP-GalNAcA (module M01036, partly present)
(1) UDP-N-acetyl-alpha-D-glucosamine <=> UDP-N-acetyl-2-amino-2-deoxy-D-glucuronate. UDP-N-acetyl-alpha-D-glucosamine + 2 NAD+ + H2O <=> UDP-N-acetyl-2-amino-2-deoxy-D-glucuronate + 2 NADH + 2 H+ (R00421, EC 1.1.1.136). Catalysed by UDP-N-acetyl-D-glucosamine/UDP-N-acetyl-D-galactosamine dehydrogenase: HNV11_18245.
(2) UDP-N-acetyl-2-amino-2-deoxy-D-glucuronate <=> UDP-N-acetyl-D-galactosaminuronic acid. Reaction R08706.
(3) From the substrate of step 1: UDP-N-acetyl-alpha-D-glucosamine <=> UDP-N-acetyl-D-galactosamine. Reaction R00418.
(4) UDP-N-acetyl-D-galactosamine <=> UDP-N-acetyl-D-galactosaminuronic acid. UDP-N-acetyl-D-galactosamine + 2 NAD+ + H2O <=> UDP-N-acetyl-D-galactosaminuronic acid + 2 NADH + 2 H+ (R06894, EC 1.1.1.-). Catalysed by UDP-N-acetyl-D-glucosamine/UDP-N-acetyl-D-galactosamine dehydrogenase: HNV11_18245.

## Lutein biosynthesis, plants, lycopene => lutein (module M01040, partly present)
(1) Lycopene <=> delta-Carotene. Reaction R06963.
(2) delta-Carotene <=> alpha-Carotene (R06962, EC 5.5.1.19). Catalysed by lycopene beta-cyclase: HNV11_03405.
(3) alpha-Carotene <=> Zeinoxanthin. alpha-Carotene + 2 Reduced ferredoxin + H+ + Oxygen <=> Zeinoxanthin + 2 Oxidized ferredoxin + H2O (R07530, EC 1.14.15.24). Catalysed by beta-carotene 3-hydroxylase: HNV11_21810.
(4) Zeinoxanthin <=> Lutein. Reaction R07531.

## UDP-GlcA biosynthesis, myo-inositol => GlcA => UDP-GlcA (module M00994, partly present)
(1) myo-Inositol <=> D-Glucuronate. myo-Inositol + Oxygen <=> D-Glucuronate + H2O (R01184, EC 1.13.99.1). Catalysed by inositol oxygenase: HNV11_21700.
(2) D-Glucuronate <=> D-Glucuronate 1-phosphate. ATP + D-Glucuronate <=> ADP + D-Glucuronate 1-phosphate (R01476, EC 2.7.1.43). Catalysed by glucuronokinase: HNV11_01635.
(3) D-Glucuronate 1-phosphate <=> UDP-glucuronate. Reaction R01381.

## Further reactions
  Delta7-Avenasterol <=> 5-Dehydroavenasterol. Delta7-Avenasterol + 2 Ferrocytochrome b5 + Oxygen + 2 H+ <=> 5-Dehydroavenasterol + 2 Ferricytochrome b5 + 2 H2O (R07486, EC 1.14.19.20). Catalysed by Delta7-sterol 5-desaturase: HNV11_06130, HNV11_17455.
  Episterol <=> 5-Dehydroepisterol. Episterol + 2 Ferrocytochrome b5 + Oxygen + 2 H+ <=> 5-Dehydroepisterol + 2 Ferricytochrome b5 + 2 H2O (R07491, EC 1.14.19.20). Catalysed by Delta7-sterol 5-desaturase: HNV11_06130, HNV11_17455.
  3-Hydroxypropionyl-CoA <=> Propenoyl-CoA. 3-Hydroxypropionyl-CoA <=> Propenoyl-CoA + H2O (R03045, EC 4.2.1.17). Catalysed by 3-hydroxyacyl-CoA dehydrogenase / enoyl-CoA hydratase / 3-hydroxybutyryl-CoA epimerase: HNV11_01970.
  Lathosterol <=> 7-Dehydrocholesterol. Lathosterol + 2 Ferrocytochrome b5 + Oxygen + 2 H+ <=> 7-Dehydrocholesterol + 2 Ferricytochrome b5 + 2 H2O (R07215, EC 1.14.19.20). Catalysed by Delta7-sterol 5-desaturase: HNV11_06130, HNV11_17455.
  Catechol <=> 2-Hydroxymuconate semialdehyde. Catechol + Oxygen <=> 2-Hydroxymuconate semialdehyde (R00816, EC 1.13.11.2). Catalysed by catechol 2,3-dioxygenase: HNV11_21515.
  4-Methylcatechol <=> 2-Hydroxy-5-methyl-cis,cis-muconic semialdehyde. 4-Methylcatechol + Oxygen <=> 2-Hydroxy-5-methyl-cis,cis-muconic semialdehyde (R05295, EC 1.13.11.2). Catalysed by catechol 2,3-dioxygenase: HNV11_21515.
  3-Oxo-OPC8-CoA <=> OPC6-CoA. OPC6-CoA + Acetyl-CoA <=> CoA + 3-Oxo-OPC8-CoA (R07891, EC 2.3.1.16). Catalysed by acetyl-CoA acyltransferase: HNV11_21065.
  3-Oxo-OPC6-CoA <=> OPC4-CoA. OPC4-CoA + Acetyl-CoA <=> CoA + 3-Oxo-OPC6-CoA (R07895, EC 2.3.1.16). Catalysed by acetyl-CoA acyltransferase: HNV11_21065.
  3-Oxo-OPC4-CoA <=> (+)-7-Isojasmonic acid CoA. (+)-7-Isojasmonic acid CoA + Acetyl-CoA <=> CoA + 3-Oxo-OPC4-CoA (R07899, EC 2.3.1.16). Catalysed by acetyl-CoA acyltransferase: HNV11_21065.
  Pyruvate <=> Oxaloacetate. ATP + Pyruvate + HCO3- <=> ADP + Orthophosphate + Oxaloacetate (R00344, EC 6.4.1.1). Catalysed by pyruvate carboxylase: HNV11_19990.
  (2S)-Ethylmalonyl-CoA <=> (2R)-Ethylmalonyl-CoA (R09979, EC 5.1.99.1). Catalysed by methylmalonyl-CoA/ethylmalonyl-CoA epimerase: mce.
  2-Oxoglutarate <=> L-Glutamate. L-Glutamate + NADP+ + H2O <=> 2-Oxoglutarate + Ammonia + NADPH + H+ (R00248, EC 1.4.1.13). Catalysed by glutamate synthase (NADPH) small chain: HNV11_14555.
  D-Erythrose 4-phosphate + Glycerone phosphate <=> Sedoheptulose 1,7-bisphosphate. Sedoheptulose 1,7-bisphosphate <=> Glycerone phosphate + D-Erythrose 4-phosphate (R01829, EC 4.1.2.13). Catalysed by fructose-bisphosphate aldolase, class II: fbaA.
  5'-Methylthioadenosine <=> 5-Methylthio-D-ribose. 5'-Methylthioadenosine + H2O <=> Adenine + 5-Methylthio-D-ribose (R01401, EC 3.2.2.9). Catalysed by adenosylhomocysteine nucleosidase: HNV11_03865.
  5-Methylthio-D-ribose <=> S-Methyl-5-thio-D-ribose 1-phosphate. ATP + 5-Methylthio-D-ribose <=> ADP + S-Methyl-5-thio-D-ribose 1-phosphate (R04143, EC 2.7.1.100). Catalysed by 5-methylthioribose kinase: HNV11_23585.
  5'-Methylthioadenosine <=> S-Methyl-5-thio-D-ribose 1-phosphate. 5'-Methylthioadenosine + Orthophosphate <=> Adenine + S-Methyl-5-thio-D-ribose 1-phosphate (R01402, EC 2.4.2.28). Catalysed by purine-nucleoside/S-methyl-5'-thioadenosine phosphorylase / adenosine deaminase: pgeF.
  (S)-3-Hydroxy-3-methylglutaryl-CoA <=> (R)-Mevalonate. (R)-Mevalonate + CoA + 2 NADP+ <=> (S)-3-Hydroxy-3-methylglutaryl-CoA + 2 NADPH + 2 H+ (R02082, EC 1.1.1.34). Catalysed by hydroxymethylglutaryl-CoA reductase (NADPH): HNV11_07580.
  (5S,6S)-6-Amino-5-hydroxycyclohexa-1,3-diene-1-carboxylate <=> (1R,6S)-6-Amino-5-oxocyclohex-2-ene-1-carboxylate (R09707, EC 5.3.3.17). Catalysed by trans-2,3-dihydro-3-hydroxyanthranilate isomerase: HNV11_07270.
  5-Methylphenazine-1-carboxylate <=> Pyocyanine. 5-Methylphenazine-1-carboxylate + NADH + Oxygen <=> Pyocyanine + NAD+ + CO2 + H2O (R11346, EC 1.14.13.218). Catalysed by 5-methylphenazine-1-carboxylate 1-monooxygenase: HNV11_08740.
  5-Oxopentanoate <=> Glutarate. 5-Oxopentanoate + NAD+ + H2O <=> Glutarate + NADH + H+ (R02401, EC 1.2.1.20). Catalysed by succinate-semialdehyde dehydrogenase / glutarate-semialdehyde dehydrogenase: HNV11_03100.
  (S)-2-Hydroxyglutarate <=> 2-Oxoglutarate. (S)-2-Hydroxyglutarate + Quinone <=> 2-Oxoglutarate + Hydroquinone (R12217, EC 1.1.5.13). Catalysed by (S)-2-hydroxyglutarate dehydrogenase: lhgO (HNV11_21720).
  Glutaryl-CoA <=> Crotonoyl-CoA. Glutaryl-CoA + Electron-transferring flavoprotein <=> Crotonoyl-CoA + Reduced electron-transferring flavoprotein + CO2 (R02488, EC 1.3.8.6). Catalysed by glutaryl-CoA dehydrogenase: HNV11_12250.
  L-2-Aminoadipate 6-semialdehyde <=> L-2-Aminoadipate (R13037). Catalysed by L-aminoadipate-semialdehyde dehydrogenase: HNV11_05995.
  Hydroxypyruvate <=> D-Glycerate. D-Glycerate + NAD+ <=> Hydroxypyruvate + NADH + H+ (R01388, EC 1.1.1.29). Catalysed by glycerate dehydrogenase: HNV11_22235.
  D-Glycerate <=> 2-Phospho-D-glycerate. D-Glycerate + ATP <=> 2-Phospho-D-glycerate + ADP (R08572, EC 2.7.1.165). Catalysed by glycerate 2-kinase: HNV11_16250.
  2-Polyprenyl-6-hydroxyphenol <=> 2-Polyprenyl-6-methoxyphenol. 2-Polyprenyl-6-hydroxyphenol + S-Adenosyl-L-methionine <=> 2-Polyprenyl-6-methoxyphenol + S-Adenosyl-L-homocysteine (R08769, EC 2.1.1.222). Catalysed by 2-polyprenyl-6-hydroxyphenyl methylase / 3-demethylubiquinone-9 3-methyltransferase: ubiG (HNV11_19625).
  2-Methoxy-6-all-trans-polyprenyl-1,4-benzoquinol <=> 5-Methoxy-2-methyl-3-(all-trans-polyprenyl)benzene-1,4-diol. S-Adenosyl-L-methionine + 2-Methoxy-6-all-trans-polyprenyl-1,4-benzoquinol <=> S-Adenosyl-L-homocysteine + 5-Methoxy-2-methyl-3-(all-trans-polyprenyl)benzene-1,4-diol (R09737, EC 2.1.1.201). Catalysed by demethylmenaquinone methyltransferase / 2-methoxy-6-polyprenyl-1,4-benzoquinol methylase: ubiE.
  3-Demethylubiquinol <=> Ubiquinol. S-Adenosyl-L-methionine + 3-Demethylubiquinol <=> S-Adenosyl-L-homocysteine + Ubiquinol (R12657, EC 2.1.1.64). Catalysed by 2-polyprenyl-6-hydroxyphenyl methylase / 3-demethylubiquinone-9 3-methyltransferase: ubiG.
  Xylitol <=> D-Xylulose. Xylitol + NAD+ <=> D-Xylulose + NADH + H+ (R01896, EC 1.1.1.14). Catalysed by L-iditol 2-dehydrogenase: HNV11_19270.
  D-Xylulose <=> D-Xylulose 5-phosphate. ATP + D-Xylulose <=> ADP + D-Xylulose 5-phosphate (R01639, EC 2.7.1.17). Catalysed by xylulokinase: HNV11_01405.
  Cob(II)yrinate a,c diamide <=> Adenosyl cobyrinate a,c diamide. 2 ATP + 2 Cob(II)yrinate a,c diamide + [Reduced NADPH---hemoprotein reductase] <=> 2 Triphosphate + 2 Adenosyl cobyrinate a,c diamide + [Oxidized NADPH---hemoprotein reductase] (R12184, EC 2.5.1.17). Catalysed by cob(I)alamin adenosyltransferase: HNV11_16920.
  Dimethylbenzimidazole <=> N1-(5-Phospho-alpha-D-ribosyl)-5,6-dimethylbenzimidazole. Nicotinate D-ribonucleotide + Dimethylbenzimidazole <=> Nicotinate + N1-(5-Phospho-alpha-D-ribosyl)-5,6-dimethylbenzimidazole + H+ (R04148, EC 2.4.2.21). Catalysed by nicotinate-nucleotide--dimethylbenzimidazole phosphoribosyltransferase: cobT (HNV11_08355).
  N1-(5-Phospho-alpha-D-ribosyl)-5,6-dimethylbenzimidazole <=> alpha-Ribazole. N1-(5-Phospho-alpha-D-ribosyl)-5,6-dimethylbenzimidazole + H2O <=> alpha-Ribazole + Orthophosphate (R04594, EC 3.1.3.73). Catalysed by alpha-ribazole phosphatase: HNV11_08345.
  Adenosine-GDP-cobinamide + alpha-Ribazole <=> Cobamide coenzyme. Cobamide coenzyme + GMP <=> Adenosine-GDP-cobinamide + alpha-Ribazole (R05223, EC 2.7.8.26). Catalysed by adenosylcobinamide-GDP ribazoletransferase: HNV11_08350.
  (GlcA)2 (GlcN)1 (GlcNAc)1 (S)3 <=> (GlcA)2 (GlcN)1 (GlcNAc)1 (S)2. G13036 + H2O <=> G13037 + Sulfate (R07814, EC 3.10.1.1). Catalysed by N-sulfoglucosamine sulfohydrolase: HNV11_18650.
  (GlcA)2 (GlcN)1 (GlcNAc)1 (S)2 <=> (GlcA)2 (GlcNAc)2 (S)2. Acetyl-CoA + G13037 <=> CoA + G13038 (R07815, EC 2.3.1.78). Catalysed by heparan-alpha-glucosaminide N-acetyltransferase: HNV11_16485.
  (GlcA)1 (GlcNAc)1 (S)1 <=> (GlcA)1 (GlcNAc)1. G09660 + H2O <=> G02632 + Sulfate (R07819, EC 3.1.6.14). Catalysed by N-acetylglucosamine-6-sulfatase: HNV11_22310.
  2-(1,2-Epoxy-1,2-dihydrophenyl)acetyl-CoA <=> 2-Oxepin-2(3H)-ylideneacetyl-CoA (R09837, EC 5.3.3.18). Catalysed by 2-(1,2-epoxy-1,2-dihydrophenyl)acetyl-CoA isomerase: HNV11_07440.
  3-Oxo-5,6-dehydrosuberyl-CoA <=> 5-Carboxy-2-pentenoyl-CoA. 3-Oxo-5,6-dehydrosuberyl-CoA + CoA <=> 5-Carboxy-2-pentenoyl-CoA + Acetyl-CoA (R09839, EC 2.3.1.223). Catalysed by 2-(1,2-epoxy-1,2-dihydrophenyl)acetyl-CoA isomerase: HNV11_07440.
  5-Carboxy-2-pentenoyl-CoA <=> (3S)-3-Hydroxyadipyl-CoA. 5-Carboxy-2-pentenoyl-CoA + H2O <=> (3S)-3-Hydroxyadipyl-CoA (R06942, EC 4.2.1.17). Catalysed by 3-hydroxyacyl-CoA dehydrogenase / enoyl-CoA hydratase / 3-hydroxybutyryl-CoA epimerase: HNV11_01970.
  (3S)-3-Hydroxyadipyl-CoA <=> 3-Oxoadipyl-CoA. (3S)-3-Hydroxyadipyl-CoA + NAD+ <=> 3-Oxoadipyl-CoA + NADH + H+ (R06941, EC 1.1.1.35). Catalysed by 3-hydroxyacyl-CoA dehydrogenase / enoyl-CoA hydratase / 3-hydroxybutyryl-CoA epimerase: HNV11_01970.
  3-Oxoadipyl-CoA <=> Succinyl-CoA. Succinyl-CoA + Acetyl-CoA <=> CoA + 3-Oxoadipyl-CoA (R00829, EC 2.3.1.16). Catalysed by acetyl-CoA acyltransferase: HNV11_21065.
  Glycine <=> Iminoglycine. Glycine + Oxygen <=> Iminoglycine + Hydrogen peroxide (R07463, EC 1.4.3.19). Catalysed by glycine oxidase: HNV11_19095.
  (Z)-But-2-ene-1,2,3-tricarboxylate <=> (2S,3R)-3-Hydroxybutane-1,2,3-tricarboxylate. (2S,3R)-3-Hydroxybutane-1,2,3-tricarboxylate <=> (Z)-But-2-ene-1,2,3-tricarboxylate + H2O (R04425, EC 4.2.1.99). Catalysed by aconitate hydratase A / 2-methylisocitrate dehydratase: HNV11_12970.
  GDP-mannose <=> GDP-L-galactose (R00889, EC 5.1.3.18). Catalysed by GDP-D-mannose 3', 5'-epimerase: HNV11_03470.
  Oxaloacetate <=> L-Aspartate. L-Aspartate + 2-Oxoglutarate <=> Oxaloacetate + L-Glutamate (R00355, EC 2.6.1.1). Catalysed by aspartate aminotransferase: HNV11_01085.
  Pyruvate <=> L-Alanine. L-Alanine + 2-Oxoglutarate <=> Pyruvate + L-Glutamate (R00258, EC 2.6.1.2). Catalysed by alanine-synthesizing transaminase: HNV11_14115.
  Coenzyme M 7-mercaptoheptanoylthreonine-phosphate heterodisulfide <=> Coenzyme B + Coenzyme M. Coenzyme M 7-mercaptoheptanoylthreonine-phosphate heterodisulfide + Dihydromethanophenazine <=> Coenzyme B + Coenzyme M + Methanophenazine (R04540, EC 1.8.98.1). Catalysed by heterodisulfide reductase subunit D: HNV11_22985.
  Indoleglycerol phosphate <=> Indole. Indoleglycerol phosphate <=> Indole + D-Glyceraldehyde 3-phosphate (R02340, EC 4.2.1.20). Catalysed by tryptophan synthase alpha chain: HNV11_23325; tryptophan synthase beta chain: trpB.
  Acetate <=> Acetyl-CoA. ATP + Acetate + CoA <=> AMP + Diphosphate + Acetyl-CoA (R00235, EC 6.2.1.1). Catalysed by acetyl-CoA synthetase: acs (HNV11_09050).
  L-Gulonate <=> L-Gulono-1,4-lactone. L-Gulono-1,4-lactone + H2O <=> L-Gulonate (R02933, EC 3.1.1.17). Catalysed by gluconolactonase: HNV11_05725, HNV11_14670, HNV11_22735.
  5,10-Methylenetetrahydrofolate <=> 5-Methyltetrahydrofolate. 5-Methyltetrahydrofolate + NAD+ <=> 5,10-Methylenetetrahydrofolate + NADH + H+ (R07168, EC 1.5.1.54). Catalysed by methylenetetrahydrofolate reductase (NADH): metF (HNV11_14860).
  2-Oxo-3-hydroxy-4-phosphobutanoate <=> O-Phospho-4-hydroxy-L-threonine. O-Phospho-4-hydroxy-L-threonine + 2-Oxoglutarate <=> 2-Oxo-3-hydroxy-4-phosphobutanoate + L-Glutamate (R05085, EC 2.6.1.52). Catalysed by phosphoserine aminotransferase: HNV11_07835, HNV11_17010.
  3-Amino-2-oxopropyl phosphate <=> Pyridoxine phosphate. 3-Amino-2-oxopropyl phosphate + 1-Deoxy-D-xylulose 5-phosphate <=> Pyridoxine phosphate + Orthophosphate + 2 H2O (R05838, EC 2.6.99.2). Catalysed by pyridoxine 5-phosphate synthase: HNV11_20515.
  Pyridoxine phosphate <=> Pyridoxal phosphate. Pyridoxine phosphate + Oxygen <=> Hydrogen peroxide + Pyridoxal phosphate (R00278, EC 1.4.3.5). Catalysed by pyridoxamine 5'-phosphate oxidase: pdxH (HNV11_09035), HNV11_14165.
  D-Glyceraldehyde 3-phosphate <=> 3-Phospho-D-glycerate. D-Glyceraldehyde 3-phosphate + NADP+ + H2O <=> 3-Phospho-D-glycerate + NADPH + H+ (R01058, EC 1.2.1.9). Catalysed by glyceraldehyde-3-phosphate dehydrogenase (NADP+): HNV11_09800.
  Thiamin monophosphate <=> Thiamine. Thiamin monophosphate + H2O <=> Thiamine + Orthophosphate (R02135, EC 3.1.3.100). Catalysed by ribosome biogenesis GTPase / thiamine phosphate phosphatase: rsgA (HNV11_02640).
  Thiamine <=> Thiamin diphosphate. ATP + Thiamine <=> AMP + Thiamin diphosphate (R00619, EC 2.7.6.2). Catalysed by thiamine pyrophosphokinase: HNV11_08295.
  2-trans,6-trans-Farnesal <=> Farnesoic acid. 2-trans,6-trans-Farnesal + NAD+ + H2O <=> Farnesoic acid + NADH + H+ (R08146, EC 1.2.1.3). Catalysed by aldehyde dehydrogenase (NAD+): HNV11_13980.
  L-Threonine <=> 2-Oxobutanoate. L-Threonine <=> 2-Oxobutanoate + Ammonia (R00996, EC 4.3.1.19). Catalysed by threonine dehydratase: ilvA (HNV11_22500).
  S-Adenosyl-L-homocysteine <=> S-Ribosyl-L-homocysteine. S-Adenosyl-L-homocysteine + H2O <=> S-Ribosyl-L-homocysteine + Adenine (R00194, EC 3.2.2.9). Catalysed by adenosylhomocysteine nucleosidase: HNV11_03865.
  L-Cystathionine <=> L-Cysteine. L-Cystathionine + H2O <=> L-Cysteine + Ammonia + 2-Oxobutanoate (R01001, EC 4.4.1.1). Catalysed by cystathionine gamma-lyase: HNV11_22670.
  7,8-Dihydroneopterin 3'-triphosphate <=> 6-Pyruvoyltetrahydropterin. 7,8-Dihydroneopterin 3'-triphosphate <=> 6-Pyruvoyltetrahydropterin + Triphosphate (R04286, EC 4.2.3.12). Catalysed by 6-pyruvoyltetrahydropterin/6-carboxytetrahydropterin synthase: HNV11_13140, HNV11_18915.
  Ammonia <=> L-Glutamine. ATP + L-Glutamate + Ammonia <=> ADP + Orthophosphate + L-Glutamine (R00253, EC 6.3.1.2). Catalysed by glutamine synthetase: HNV11_10055, HNV11_10060, HNV11_10630.
  Propanoyl-CoA <=> Propenoyl-CoA. Electron-transferring flavoprotein + Propanoyl-CoA <=> Reduced electron-transferring flavoprotein + Propenoyl-CoA (R04432, EC 1.3.8.1). Catalysed by butyryl-CoA dehydrogenase: HNV11_18985.
  Dihydroceramide <=> N-Acylsphingosine. Dihydroceramide + 2 Ferrocytochrome b5 + Oxygen + 2 H+ <=> N-Acylsphingosine + 2 Ferricytochrome b5 + 2 H2O (R06519, EC 1.14.19.17). Catalysed by sphingolipid 4-desaturase/C4-monooxygenase: HNV11_20475.
  L-Xylulose 5-phosphate <=> L-Ribulose 5-phosphate. L-Ribulose 5-phosphate <=> L-Xylulose 5-phosphate (R03244, EC 5.1.3.22). Catalysed by L-ribulose-5-phosphate 3-epimerase: HNV11_23300.
  L-Ribulose 5-phosphate <=> D-Xylulose 5-phosphate (R05850, EC 5.1.3.4). Catalysed by L-ribulose-5-phosphate 4-epimerase: HNV11_18305.
  UDP-glucose <=> Amylose. UDP-glucose + Amylose <=> UDP + Amylose (R00292, EC 2.4.1.11). Catalysed by glycogen synthase: HNV11_21840.
  L-Serine <=> Pyruvate. L-Serine <=> Pyruvate + Ammonia (R00220, EC 4.3.1.17, 4.3.1.19). Catalysed by L-serine dehydratase: HNV11_08325; threonine dehydratase: ilvA.
  3-Aminopropanal <=> beta-Alanine. 3-Aminopropanal + NAD+ + H2O <=> beta-Alanine + NADH + H+ (R00904, EC 1.2.1.3). Catalysed by aldehyde dehydrogenase (NAD+): HNV11_13980.
  8-Amino-7-(carboxyamino)nonanoate <=> Dethiobiotin. 8-Amino-7-(carboxyamino)nonanoate + ATP <=> Dethiobiotin + ADP + Orthophosphate (R12934, EC 6.3.3.3). Catalysed by dethiobiotin synthetase: bioD.
  CDP-3,6-dideoxy-D-glucose <=> CDP-3,6-dideoxy-D-mannose (R04266, EC 5.1.3.10). Catalysed by CDP-paratose 2-epimerase: HNV11_04440, HNV11_22280.
  L-Glutamate + L-Cysteine <=> gamma-L-Glutamyl-L-cysteine. ATP + L-Glutamate + L-Cysteine <=> ADP + Orthophosphate + gamma-L-Glutamyl-L-cysteine (R00894, EC 6.3.2.2). Catalysed by glutamate---cysteine ligase / carboxylate-amine ligase: HNV11_13385, HNV11_13745.
  L-Histidine <=> Hercynine. L-Histidine + 3 S-Adenosyl-L-methionine + H+ <=> Hercynine + 3 S-Adenosyl-L-homocysteine (R01169, EC 2.1.1.44). Catalysed by L-histidine Nalpha-methyltransferase: egtD (HNV11_02835).
  UDP-N-acetyl-2-amino-2-deoxy-D-glucuronate <=> UDP-2-acetamido-2-deoxy-alpha-D-ribo-hex-3-uluronate. UDP-N-acetyl-2-amino-2-deoxy-D-glucuronate + NAD+ <=> UDP-2-acetamido-2-deoxy-alpha-D-ribo-hex-3-uluronate + NADH + H+ (R10140, EC 1.1.1.335). Catalysed by UDP-N-acetyl-2-amino-2-deoxyglucuronate dehydrogenase: HNV11_19265.
  Decaprenol phosphate + UDP-N-acetyl-D-glucosamine <=> GlcNAc-pyrophosphoryldecaprenol. UDP-N-acetyl-D-glucosamine + Decaprenol phosphate <=> UMP + GlcNAc-pyrophosphoryldecaprenol (R12075, EC 2.7.8.35). Catalysed by UDP-GlcNAc:undecaprenyl-phosphate/decaprenyl-phosphate GlcNAc-1-phosphate transferase: HNV11_15825.
  1D-myo-Inositol 3-phosphate <=> myo-Inositol. 1D-myo-Inositol 3-phosphate + H2O <=> myo-Inositol + Orthophosphate (R01187, EC 3.1.3.25). Catalysed by myo-inositol-1(or 4)-monophosphatase: HNV11_12910.
  L-Arginine <=> Agmatine. L-Arginine <=> Agmatine + CO2 (R00566, EC 4.1.1.19). Catalysed by arginine decarboxylase: HNV11_23070.
  (S)-Malate <=> Pyruvate + CO2. (S)-Malate + NADP+ <=> Pyruvate + CO2 + NADPH + H+ (R00216, EC 1.1.1.40). Catalysed by malate dehydrogenase (oxaloacetate-decarboxylating)(NADP+): HNV11_14900.
  2-Oxo-2,3-dihydrofuran-5-acetate <=> 3-Oxoadipate. 2-Oxo-2,3-dihydrofuran-5-acetate + H2O <=> 3-Oxoadipate (R02991, EC 3.1.1.24). Catalysed by 3-oxoadipate enol-lactonase: HNV11_19405.
  1-Acyl-sn-glycerol 3-phosphate <=> Phosphatidate. Phosphatidate + CoA <=> 1-Acyl-sn-glycerol 3-phosphate + Acyl-CoA (R02241, EC 2.3.1.51). Catalysed by 1-acyl-sn-glycerol-3-phosphate acyltransferase: HNV11_22810.
  2,5-Dioxopentanoate <=> 2-Oxoglutarate. 2,5-Dioxopentanoate + NADP+ + H2O <=> 2-Oxoglutarate + NADPH + H+ (R00264, EC 1.2.1.26, 1.2.1.3). Catalysed by aldehyde dehydrogenase (NAD+): HNV11_13980; 2,5-dioxopentanoate dehydrogenase: HNV11_11035.
  Canthaxanthin <=> Phoenicoxanthin. Canthaxanthin + 2 Reduced ferredoxin + H+ + Oxygen <=> Phoenicoxanthin + 2 Oxidized ferredoxin + H2O (R07568, EC 1.14.15.24). Catalysed by beta-carotene 3-hydroxylase: HNV11_21810.
  Phoenicoxanthin <=> Astaxanthin. Phoenicoxanthin + 2 Reduced ferredoxin + H+ + Oxygen <=> Astaxanthin + 2 Oxidized ferredoxin + H2O (R07572, EC 1.14.15.24). Catalysed by beta-carotene 3-hydroxylase: HNV11_21810.
  1,6-Anhydro-N-acetyl-beta-muramate <=> N-Acetylmuramic acid 6-phosphate. ATP + 1,6-Anhydro-N-acetyl-beta-muramate + H2O <=> ADP + N-Acetylmuramic acid 6-phosphate (R12755, EC 2.7.1.170). Catalysed by anhydro-N-acetylmuramic acid kinase: HNV11_21850.
  Prephenate <=> 3-(4-Hydroxyphenyl)pyruvate. Prephenate + NAD+ <=> 3-(4-Hydroxyphenyl)pyruvate + CO2 + NADH + H+ (R01728, EC 1.3.1.12). Catalysed by prephenate dehydrogenase: HNV11_20035.
  Succinate semialdehyde <=> Succinate. Succinate semialdehyde + NAD+ + H2O <=> Succinate + NADH + H+ (R00713, EC 1.2.1.16). Catalysed by succinate-semialdehyde dehydrogenase / glutarate-semialdehyde dehydrogenase: HNV11_03100.
  Succinate semialdehyde <=> Succinate. Succinate semialdehyde + NADP+ + H2O <=> Succinate + NADPH + H+ (R00714, EC 1.2.1.16, 1.2.1.79). Catalysed by succinate-semialdehyde dehydrogenase / glutarate-semialdehyde dehydrogenase: HNV11_03100.
  Pectin <=> Pectate. Pectin + n H2O <=> n Methanol + Pectate (R02362, EC 3.1.1.11). Catalysed by pectinesterase: HNV11_20605.
  L-Arogenate <=> L-Phenylalanine. L-Arogenate <=> L-Phenylalanine + H2O + CO2 (R00691, EC 4.2.1.51). Catalysed by chorismate mutase / prephenate dehydratase: pheA.
  L-Glutamate 5-semialdehyde <=> L-Glutamate. L-Glutamate 5-semialdehyde + NADP+ + H2O <=> L-Glutamate + NADPH + H+ (R13148, EC 1.2.1.88). Catalysed by 1-pyrroline-5-carboxylate dehydrogenase: pruA (HNV11_23110).
  UDP-N-acetyl-alpha-D-glucosamine <=> UDP-N-acetyl-D-mannosamine (R00420, EC 5.1.3.14). Catalysed by UDP-N-acetylglucosamine 2-epimerase (non-hydrolysing): wecB (HNV11_18190).
  Hexadecanoic acid <=> Palmitoyl-CoA. ATP + Hexadecanoic acid + CoA <=> AMP + Palmitoyl-CoA + Diphosphate (R01280, EC 6.2.1.3). Catalysed by long-chain-fatty-acid---CoA ligase: HNV11_00695.
  Ubiquinone + NADH + H+ => Ubiquinol + NAD+. Ubiquinone + NADH + H+ + 4 H+ <=> Ubiquinol + NAD+ + 4 H+ (R11945, EC 7.1.1.2). Catalysed by NADH-quinone oxidoreductase subunit A: HNV11_02220, HNV11_21015; NADH-quinone oxidoreductase subunit B: HNV11_21020; NADH-quinone oxidoreductase subunit C: HNV11_03805, HNV11_21025; NADH-quinone oxidoreductase subunit D: HNV11_21030, HNV11_22105; NADH-quinone oxidoreductase subunit E: nuoE (HNV11_21035); NADH-quinone oxidoreductase subunit F: nuoF (HNV11_21040); NADH-quinone oxidoreductase subunit G: HNV11_21045; NADH-quinone oxidoreductase subunit H: nuoH (HNV11_07790), nuoH (HNV11_21050); NADH-quinone oxidoreductase subunit I: HNV11_21055; NADH-quinone oxidoreductase subunit J: HNV11_02535, HNV11_21060; NADH-quinone oxidoreductase subunit K: nuoK (HNV11_00075); NADH-quinone oxidoreductase subunit L: nuoL (HNV11_00080), HNV11_01670; NADH-quinone oxidoreductase subunit M: HNV11_00085, HNV11_01675; NADH-quinone oxidoreductase subunit N: HNV11_00090, HNV11_18050; NAD(P)H-quinone oxidoreductase subunit 4L: nuoK (HNV11_01655).
